Reactions with no subsystem in an organism or community that the file does not name (part 2 of 2)
Subsystem of bin15.mdl (vicru93/Community-scale-metabolic-modelling-in-AD), a genome-scale metabolic model of an organism or community that the file does not name. It holds 79 reactions and 335 genes.

22. aminopeptidase, EC 3.4.13.18
   H2O + ala-L-asp-L <=> L-Alanine + L-Aspartate  (cytosol)
   Genes: (bin15_SPAdes_re-assembly_contigs.fa_assembly.RAST.CDS.2821_mRNA and bin15_SPAdes_re-assembly_contigs.fa_assembly.RAST.CDS.2821 and bin15_SPAdes_re-assembly_contigs.fa_assembly.RAST.CDS.244 and bin15_SPAdes_re-assembly_contigs.fa_assembly.RAST.CDS.244_mRNA) or (bin15_SPAdes_re-assembly_contigs.fa_assembly.RAST.CDS.2716 and bin15_SPAdes_re-assembly_contigs.fa_assembly.RAST.CDS.2716_mRNA) or (bin15_SPAdes_re-assembly_contigs.fa_assembly.RAST.CDS.455 and bin15_SPAdes_re-assembly_contigs.fa_assembly.RAST.CDS.933) or (bin15_SPAdes_re-assembly_contigs.fa_assembly.RAST.CDS.455 and bin15_SPAdes_re-assembly_contigs.fa_assembly.RAST.CDS.933)

23. aminopeptidase, EC 3.4.13.18
   H2O + Ala-His <=> L-Alanine + L-Histidine  (cytosol)
   Genes: (bin15_SPAdes_re-assembly_contigs.fa_assembly.RAST.CDS.2821_mRNA and bin15_SPAdes_re-assembly_contigs.fa_assembly.RAST.CDS.2821 and bin15_SPAdes_re-assembly_contigs.fa_assembly.RAST.CDS.244 and bin15_SPAdes_re-assembly_contigs.fa_assembly.RAST.CDS.244_mRNA) or (bin15_SPAdes_re-assembly_contigs.fa_assembly.RAST.CDS.2716 and bin15_SPAdes_re-assembly_contigs.fa_assembly.RAST.CDS.2716_mRNA) or (bin15_SPAdes_re-assembly_contigs.fa_assembly.RAST.CDS.455 and bin15_SPAdes_re-assembly_contigs.fa_assembly.RAST.CDS.933) or (bin15_SPAdes_re-assembly_contigs.fa_assembly.RAST.CDS.455 and bin15_SPAdes_re-assembly_contigs.fa_assembly.RAST.CDS.933)

24. L-Aspartate:ammonia ligase (ADP-forming), EC 6.3.1.4
   ATP + NH3 + L-Aspartate => ADP + Phosphate + H+ + L-Asparagine  (cytosol)

25. 5-methyl-3-hydroxy-hexanoyl-ACP hydro-lyase, EC 4.2.1.0
   5-methyl-3-hydroxy-hexanoyl-ACP <=> H2O + 5-methyl-trans-hex-2-enoyl-ACP  (cytosol)
   Genes: bin15_SPAdes_re-assembly_contigs.fa_assembly.RAST.CDS.1074 and bin15_SPAdes_re-assembly_contigs.fa_assembly.RAST.CDS.1074_mRNA and bin15_SPAdes_re-assembly_contigs.fa_assembly.RAST.CDS.2630_mRNA and bin15_SPAdes_re-assembly_contigs.fa_assembly.RAST.CDS.2630

26. 7-methyl-3-hydroxy-octanoyl-ACP hydro-lyase, EC 4.2.1.0
   7-methyl-3-hydroxy-octanoyl-ACP <=> H2O + 7-methyl-trans-oct-2-enoyl-ACP  (cytosol)
   Genes: bin15_SPAdes_re-assembly_contigs.fa_assembly.RAST.CDS.1074 and bin15_SPAdes_re-assembly_contigs.fa_assembly.RAST.CDS.1074_mRNA and bin15_SPAdes_re-assembly_contigs.fa_assembly.RAST.CDS.2630_mRNA and bin15_SPAdes_re-assembly_contigs.fa_assembly.RAST.CDS.2630

27. UTP:pyruvate 2-O-phosphotransferase, EC 2.7.1.40
   Pyruvate + UTP => UDP + Phosphoenolpyruvate + H+  (cytosol)
   Genes: bin15_SPAdes_re-assembly_contigs.fa_assembly.RAST.CDS.2358_mRNA and bin15_SPAdes_re-assembly_contigs.fa_assembly.RAST.CDS.2358

28. palmitoyl-lipoteichoic acid synthesis (n=24), linked, N-acetylglucosamine substituted, EC 2.7.8.-
   24 UDP-N-acetylglucosamine + Palmitoyllipoteichoic acid (n=24), linked, unsubstituted <=> 24 UDP + Palmitoyllipoteichoic acid (n=24), linked, N-acetyl-D-glucosamine  (cytosol)
   Genes: bin15_SPAdes_re-assembly_contigs.fa_assembly.RAST.CDS.472 and bin15_SPAdes_re-assembly_contigs.fa_assembly.RAST.CDS.472_mRNA

29. methionyl aminopeptidase
   H2O + gly-pro-L => Glycine + L-Proline  (cytosol)
   Genes: (bin15_SPAdes_re-assembly_contigs.fa_assembly.RAST.CDS.2821_mRNA and bin15_SPAdes_re-assembly_contigs.fa_assembly.RAST.CDS.2821 and bin15_SPAdes_re-assembly_contigs.fa_assembly.RAST.CDS.244 and bin15_SPAdes_re-assembly_contigs.fa_assembly.RAST.CDS.244_mRNA) or (bin15_SPAdes_re-assembly_contigs.fa_assembly.RAST.CDS.2716 and bin15_SPAdes_re-assembly_contigs.fa_assembly.RAST.CDS.2716_mRNA) or (bin15_SPAdes_re-assembly_contigs.fa_assembly.RAST.CDS.455 and bin15_SPAdes_re-assembly_contigs.fa_assembly.RAST.CDS.933) or (bin15_SPAdes_re-assembly_contigs.fa_assembly.RAST.CDS.455 and bin15_SPAdes_re-assembly_contigs.fa_assembly.RAST.CDS.933)

30. FACOAL150(anteiso), EC 6.2.1.3
   ATP + CoA + fa4 => PPi + AMP + fa4coa  (cytosol)
   Genes: bin15_SPAdes_re-assembly_contigs.fa_assembly.RAST.CDS.2918_mRNA and bin15_SPAdes_re-assembly_contigs.fa_assembly.RAST.CDS.2918

31. isotetradecanoyl-phosphatidate cytidylyltransferase, EC 2.7.7.41
   CTP + 1,2-diisotetradecanoyl-sn-glycerol 3-phosphate => PPi + H+ + CDP-1,2-diisotetradecanoylglycerol  (cytosol)
   Genes: bin15_SPAdes_re-assembly_contigs.fa_assembly.RAST.CDS.654_mRNA and bin15_SPAdes_re-assembly_contigs.fa_assembly.RAST.CDS.654

32. isotetradecanoyl-CDPdiacylglycerol:sn-glycerol-3-phosphate 3-phosphatidyltransferase, EC 2.7.8.5
   Glycerol-3-phosphate + CDP-1,2-diisotetradecanoylglycerol <=> CMP + Diisotetradecanoylphosphatidylglycerophosphate  (cytosol)
   Genes: bin15_SPAdes_re-assembly_contigs.fa_assembly.RAST.CDS.1412_mRNA and bin15_SPAdes_re-assembly_contigs.fa_assembly.RAST.CDS.1412

33. anteisopentadecanoyl-lipoteichoic acid synthesis (n=24), linked, N-acetylglucosamine substituted, EC 2.7.8.-
   24 UDP-N-acetylglucosamine + Anteisopentadecanoyllipoteichoic acid (n=24), linked, unsubstituted <=> 24 UDP + Anteisopentadecanoyllipoteichoic acid (n=24), linked, N-acetyl-D-glucosamine  (cytosol)
   Genes: bin15_SPAdes_re-assembly_contigs.fa_assembly.RAST.CDS.472 and bin15_SPAdes_re-assembly_contigs.fa_assembly.RAST.CDS.472_mRNA

34. 11-methyl-3-hydroxy-dodecanoyl-ACP hydro-lyase, EC 4.2.1.0
   11-methyl-3-hydroxy-dodecanoyl-ACP <=> H2O + 11-methyl-trans-dodec-2-enoyl-ACP  (cytosol)
   Genes: bin15_SPAdes_re-assembly_contigs.fa_assembly.RAST.CDS.1074 and bin15_SPAdes_re-assembly_contigs.fa_assembly.RAST.CDS.1074_mRNA and bin15_SPAdes_re-assembly_contigs.fa_assembly.RAST.CDS.2630_mRNA and bin15_SPAdes_re-assembly_contigs.fa_assembly.RAST.CDS.2630

35. 14-methyl-3-hydroxy-hexa-decanoyl-ACP hydro-lyase, EC 4.2.1.0
   14-methyl-3-hydroxy-hexa-decanoyl-ACP <=> H2O + 14-methyl-trans-hexa-dec-2-enoyl-ACP  (cytosol)
   Genes: bin15_SPAdes_re-assembly_contigs.fa_assembly.RAST.CDS.1074 and bin15_SPAdes_re-assembly_contigs.fa_assembly.RAST.CDS.1074_mRNA and bin15_SPAdes_re-assembly_contigs.fa_assembly.RAST.CDS.2630_mRNA and bin15_SPAdes_re-assembly_contigs.fa_assembly.RAST.CDS.2630

36. aminopeptidase, EC 3.4.13.18
   H2O + Ala-Leu => L-Alanine + L-Leucine  (cytosol)
   Genes: (bin15_SPAdes_re-assembly_contigs.fa_assembly.RAST.CDS.2821_mRNA and bin15_SPAdes_re-assembly_contigs.fa_assembly.RAST.CDS.2821 and bin15_SPAdes_re-assembly_contigs.fa_assembly.RAST.CDS.244 and bin15_SPAdes_re-assembly_contigs.fa_assembly.RAST.CDS.244_mRNA) or (bin15_SPAdes_re-assembly_contigs.fa_assembly.RAST.CDS.2716 and bin15_SPAdes_re-assembly_contigs.fa_assembly.RAST.CDS.2716_mRNA) or (bin15_SPAdes_re-assembly_contigs.fa_assembly.RAST.CDS.455 and bin15_SPAdes_re-assembly_contigs.fa_assembly.RAST.CDS.933) or (bin15_SPAdes_re-assembly_contigs.fa_assembly.RAST.CDS.455 and bin15_SPAdes_re-assembly_contigs.fa_assembly.RAST.CDS.933)

37. CTP:pyruvate 2-O-phosphotransferase, EC 2.7.1.40
   Pyruvate + CTP => Phosphoenolpyruvate + H+ + CDP  (cytosol)
   Genes: bin15_SPAdes_re-assembly_contigs.fa_assembly.RAST.CDS.2358_mRNA and bin15_SPAdes_re-assembly_contigs.fa_assembly.RAST.CDS.2358

38. 15-methyl-3-hydroxy-hexa-decanoyl-ACP hydro-lyase, EC 4.2.1.0
   15-methyl-3-hydroxy-hexa-decanoyl-ACP <=> H2O + 15-methyl-trans-hexa-dec-2-enoyl-ACP  (cytosol)
   Genes: bin15_SPAdes_re-assembly_contigs.fa_assembly.RAST.CDS.1074 and bin15_SPAdes_re-assembly_contigs.fa_assembly.RAST.CDS.1074_mRNA and bin15_SPAdes_re-assembly_contigs.fa_assembly.RAST.CDS.2630_mRNA and bin15_SPAdes_re-assembly_contigs.fa_assembly.RAST.CDS.2630

39. FACOAL170(anteiso), EC 6.2.1.3
   ATP + CoA + fa12 => PPi + AMP + fa12coa  (cytosol)
   Genes: bin15_SPAdes_re-assembly_contigs.fa_assembly.RAST.CDS.2918_mRNA and bin15_SPAdes_re-assembly_contigs.fa_assembly.RAST.CDS.2918

40. anteisopentadecanoyl-phosphatidate cytidylyltransferase, EC 2.7.7.41
   CTP + 1,2-dianteisopentadecanoyl-sn-glycerol 3-phosphate => PPi + H+ + CDP-1,2-dianteisopentadecanoylglycerol  (cytosol)
   Genes: bin15_SPAdes_re-assembly_contigs.fa_assembly.RAST.CDS.654_mRNA and bin15_SPAdes_re-assembly_contigs.fa_assembly.RAST.CDS.654

41. anteisopentadecanoyl-CDPdiacylglycerol:sn-glycerol-3-phosphate 3-phosphatidyltransferase, EC 2.7.8.5
   Glycerol-3-phosphate + CDP-1,2-dianteisopentadecanoylglycerol <=> CMP + Dianteisopentadecanoylphosphatidylglycerophosphate  (cytosol)
   Genes: bin15_SPAdes_re-assembly_contigs.fa_assembly.RAST.CDS.1412_mRNA and bin15_SPAdes_re-assembly_contigs.fa_assembly.RAST.CDS.1412

42. anteisoheptadecanoyl-phosphatidate cytidylyltransferase, EC 2.7.7.41
   CTP + 1,2-dianteisoheptadecanoyl-sn-glycerol 3-phosphate => PPi + H+ + CDP-1,2-dianteisoheptadecanoylglycerol  (cytosol)
   Genes: bin15_SPAdes_re-assembly_contigs.fa_assembly.RAST.CDS.654_mRNA and bin15_SPAdes_re-assembly_contigs.fa_assembly.RAST.CDS.654

43. anteisoheptadecanoyl-CDPdiacylglycerol:sn-glycerol-3-phosphate 3-phosphatidyltransferase, EC 2.7.8.5
   Glycerol-3-phosphate + CDP-1,2-dianteisoheptadecanoylglycerol <=> CMP + Dianteisoheptadecanoylphosphatidylglycerophosphate  (cytosol)
   Genes: bin15_SPAdes_re-assembly_contigs.fa_assembly.RAST.CDS.1412_mRNA and bin15_SPAdes_re-assembly_contigs.fa_assembly.RAST.CDS.1412

44. 10-methyl-3-hydroxy-dodecanoyl-ACP hydro-lyase, EC 4.2.1.0
   10-methyl-3-hydroxy-dodecanoyl-ACP <=> H2O + 10-methyl-trans-dodec-2-enoyl-ACP  (cytosol)
   Genes: bin15_SPAdes_re-assembly_contigs.fa_assembly.RAST.CDS.1074 and bin15_SPAdes_re-assembly_contigs.fa_assembly.RAST.CDS.1074_mRNA and bin15_SPAdes_re-assembly_contigs.fa_assembly.RAST.CDS.2630_mRNA and bin15_SPAdes_re-assembly_contigs.fa_assembly.RAST.CDS.2630

45. 3-Oxooctodecanoyl-ACP:malonyl-[acyl-carrier-protein] C-acyltransferase (decarboxylating), EC 2.3.1.0
   hexadecanoyl-acp + Malonyl-acyl-carrierprotein- => CO2 + ACP + 3-Oxooctodecanoyl-ACP  (cytosol)
   Genes: bin15_SPAdes_re-assembly_contigs.fa_assembly.RAST.CDS.1073 and bin15_SPAdes_re-assembly_contigs.fa_assembly.RAST.CDS.1073_mRNA

46. 3-Hydroxyoctodecanoyl-ACP:NADP+ oxidoreductase, EC 1.1.1.0
   NADPH + H+ + 3-Oxooctodecanoyl-ACP <=> NADP + 3-Hydroxyoctodecanoyl-ACP  (cytosol)
   Genes: bin15_SPAdes_re-assembly_contigs.fa_assembly.RAST.CDS.1072

47. trans-Octodec-2-enoyl-ACP hydro-lyase, EC 4.2.1.0
   3-Hydroxyoctodecanoyl-ACP <=> H2O + trans-Octodec-2-enoyl-ACP  (cytosol)
   Genes: bin15_SPAdes_re-assembly_contigs.fa_assembly.RAST.CDS.1074 and bin15_SPAdes_re-assembly_contigs.fa_assembly.RAST.CDS.1074_mRNA and bin15_SPAdes_re-assembly_contigs.fa_assembly.RAST.CDS.2630_mRNA and bin15_SPAdes_re-assembly_contigs.fa_assembly.RAST.CDS.2630

48. isopentadecanoyl-lipoteichoic acid synthesis (n=24), linked, N-acetylglucosamine substituted, EC 2.7.8.-
   24 UDP-N-acetylglucosamine + Isopentadecanoyllipoteichoic acid (n=24), linked, unsubstituted <=> 24 UDP + Isopentadecanoyllipoteichoic acid (n=24), linked, N-acetyl-D-glucosamine  (cytosol)
   Genes: bin15_SPAdes_re-assembly_contigs.fa_assembly.RAST.CDS.472 and bin15_SPAdes_re-assembly_contigs.fa_assembly.RAST.CDS.472_mRNA

49. DNA synthesis
   0.516638 dATP + 0.516638 dGTP + 0.516638 dCTP + 0.516638 TTP => DNA + 2.06655 PPi  (cytosol)
   Genes: bin15_SPAdes_re-assembly_contigs.fa_assembly.RAST.CDS.509_mRNA and bin15_SPAdes_re-assembly_contigs.fa_assembly.RAST.CDS.1011 and bin15_SPAdes_re-assembly_contigs.fa_assembly.RAST.CDS.905 and bin15_SPAdes_re-assembly_contigs.fa_assembly.RAST.CDS.509 and bin15_SPAdes_re-assembly_contigs.fa_assembly.RAST.CDS.2370 and bin15_SPAdes_re-assembly_contigs.fa_assembly.RAST.CDS.811 and bin15_SPAdes_re-assembly_contigs.fa_assembly.RAST.CDS.905_mRNA and bin15_SPAdes_re-assembly_contigs.fa_assembly.RAST.CDS.1131 and bin15_SPAdes_re-assembly_contigs.fa_assembly.RAST.CDS.2849_mRNA and bin15_SPAdes_re-assembly_contigs.fa_assembly.RAST.CDS.476_mRNA and bin15_SPAdes_re-assembly_contigs.fa_assembly.RAST.CDS.2871_mRNA and bin15_SPAdes_re-assembly_contigs.fa_assembly.RAST.CDS.2464_mRNA and bin15_SPAdes_re-assembly_contigs.fa_assembly.RAST.CDS.2526 and bin15_SPAdes_re-assembly_contigs.fa_assembly.RAST.CDS.2249_mRNA and bin15_SPAdes_re-assembly_contigs.fa_assembly.RAST.CDS.560 and bin15_SPAdes_re-assembly_contigs.fa_assembly.RAST.CDS.811_mRNA and bin15_SPAdes_re-assembly_contigs.fa_assembly.RAST.CDS.1983 and bin15_SPAdes_re-assembly_contigs.fa_assembly.RAST.CDS.2526_mRNA and bin15_SPAdes_re-assembly_contigs.fa_assembly.RAST.CDS.14_mRNA and bin15_SPAdes_re-assembly_contigs.fa_assembly.RAST.CDS.723_mRNA and bin15_SPAdes_re-assembly_contigs.fa_assembly.RAST.CDS.150 and bin15_SPAdes_re-assembly_contigs.fa_assembly.RAST.CDS.1131_mRNA and bin15_SPAdes_re-assembly_contigs.fa_assembly.RAST.CDS.1668 and bin15_SPAdes_re-assembly_contigs.fa_assembly.RAST.CDS.1667_mRNA and bin15_SPAdes_re-assembly_contigs.fa_assembly.RAST.CDS.1983_mRNA and bin15_SPAdes_re-assembly_contigs.fa_assembly.RAST.CDS.2370_mRNA and bin15_SPAdes_re-assembly_contigs.fa_assembly.RAST.CDS.1788_mRNA and bin15_SPAdes_re-assembly_contigs.fa_assembly.RAST.CDS.560_mRNA and bin15_SPAdes_re-assembly_contigs.fa_assembly.RAST.CDS.2871 and bin15_SPAdes_re-assembly_contigs.fa_assembly.RAST.CDS.581 and bin15_SPAdes_re-assembly_contigs.fa_assembly.RAST.CDS.2464 and bin15_SPAdes_re-assembly_contigs.fa_assembly.RAST.CDS.14 and bin15_SPAdes_re-assembly_contigs.fa_assembly.RAST.CDS.723 and bin15_SPAdes_re-assembly_contigs.fa_assembly.RAST.CDS.1667 and bin15_SPAdes_re-assembly_contigs.fa_assembly.RAST.CDS.1788 and bin15_SPAdes_re-assembly_contigs.fa_assembly.RAST.CDS.67 and bin15_SPAdes_re-assembly_contigs.fa_assembly.RAST.CDS.2944_mRNA and bin15_SPAdes_re-assembly_contigs.fa_assembly.RAST.CDS.1593_mRNA and bin15_SPAdes_re-assembly_contigs.fa_assembly.RAST.CDS.2409 and bin15_SPAdes_re-assembly_contigs.fa_assembly.RAST.CDS.581_mRNA and bin15_SPAdes_re-assembly_contigs.fa_assembly.RAST.CDS.2249 and bin15_SPAdes_re-assembly_contigs.fa_assembly.RAST.CDS.1149_mRNA and bin15_SPAdes_re-assembly_contigs.fa_assembly.RAST.CDS.1668_mRNA and bin15_SPAdes_re-assembly_contigs.fa_assembly.RAST.CDS.2342_mRNA and bin15_SPAdes_re-assembly_contigs.fa_assembly.RAST.CDS.2849 and bin15_SPAdes_re-assembly_contigs.fa_assembly.RAST.CDS.1593 and bin15_SPAdes_re-assembly_contigs.fa_assembly.RAST.CDS.2409_mRNA and bin15_SPAdes_re-assembly_contigs.fa_assembly.RAST.CDS.1011_mRNA and bin15_SPAdes_re-assembly_contigs.fa_assembly.RAST.CDS.2944 and bin15_SPAdes_re-assembly_contigs.fa_assembly.RAST.CDS.2342 and bin15_SPAdes_re-assembly_contigs.fa_assembly.RAST.CDS.476 and bin15_SPAdes_re-assembly_contigs.fa_assembly.RAST.CDS.1149

50. FACOAL140(ISO), EC 6.2.1.3
   ATP + CoA + fa1 => PPi + AMP + fa1coa  (cytosol)
   Genes: bin15_SPAdes_re-assembly_contigs.fa_assembly.RAST.CDS.2918_mRNA and bin15_SPAdes_re-assembly_contigs.fa_assembly.RAST.CDS.2918

51. peptide-methionine:thioredoxin-disulfide S-oxidoreductase, EC 1.8.4.12
   H2O + trdox + Peptide-L-methionine <=> trdrd + Peptide-L-methionine (R)-S-oxide  (cytosol)
   Genes: bin15_SPAdes_re-assembly_contigs.fa_assembly.RAST.CDS.1712 and bin15_SPAdes_re-assembly_contigs.fa_assembly.RAST.CDS.1712_mRNA

52. FACOAL170(ISO), EC 6.2.1.3
   ATP + CoA + fa11 => PPi + AMP + fa11coa  (cytosol)
   Genes: bin15_SPAdes_re-assembly_contigs.fa_assembly.RAST.CDS.2918_mRNA and bin15_SPAdes_re-assembly_contigs.fa_assembly.RAST.CDS.2918

53. 4-methyl-3-hydroxy-hexanoyl-ACP hydro-lyase, EC 4.2.1.0
   4-methyl-3-hydroxy-hexanoyl-ACP <=> H2O + 4-methyl-trans-hex-2-enoyl-ACP  (cytosol)
   Genes: bin15_SPAdes_re-assembly_contigs.fa_assembly.RAST.CDS.1074 and bin15_SPAdes_re-assembly_contigs.fa_assembly.RAST.CDS.1074_mRNA and bin15_SPAdes_re-assembly_contigs.fa_assembly.RAST.CDS.2630_mRNA and bin15_SPAdes_re-assembly_contigs.fa_assembly.RAST.CDS.2630

54. stearoyl-lipoteichoic acid synthesis (n=24), linked, N-acetylglucosamine substituted, EC 2.7.8.-
   24 UDP-N-acetylglucosamine + Stearoyllipoteichoic acid (n=24), linked, unsubstituted <=> 24 UDP + Stearoyllipoteichoic acid (n=24), linked, N-acetyl-D-glucosamine  (cytosol)
   Genes: bin15_SPAdes_re-assembly_contigs.fa_assembly.RAST.CDS.472 and bin15_SPAdes_re-assembly_contigs.fa_assembly.RAST.CDS.472_mRNA

55. FACOAL150(ISO), EC 6.2.1.3
   ATP + CoA + fa3 => PPi + AMP + fa3coa  (cytosol)
   Genes: bin15_SPAdes_re-assembly_contigs.fa_assembly.RAST.CDS.2918_mRNA and bin15_SPAdes_re-assembly_contigs.fa_assembly.RAST.CDS.2918

56. isopentadecanoyl-phosphatidate cytidylyltransferase, EC 2.7.7.41
   CTP + 1,2-diisopentadecanoyl-sn-glycerol 3-phosphate => PPi + H+ + CDP-1,2-diisopentadecanoylglycerol  (cytosol)
   Genes: bin15_SPAdes_re-assembly_contigs.fa_assembly.RAST.CDS.654_mRNA and bin15_SPAdes_re-assembly_contigs.fa_assembly.RAST.CDS.654

57. isopentadecanoyl-CDPdiacylglycerol:sn-glycerol-3-phosphate 3-phosphatidyltransferase, EC 2.7.8.5
   Glycerol-3-phosphate + CDP-1,2-diisopentadecanoylglycerol <=> CMP + Diisopentadecanoylphosphatidylglycerophosphate  (cytosol)
   Genes: bin15_SPAdes_re-assembly_contigs.fa_assembly.RAST.CDS.1412_mRNA and bin15_SPAdes_re-assembly_contigs.fa_assembly.RAST.CDS.1412

58. isohexadecanoyl-lipoteichoic acid synthesis (n=24), linked, N-acetylglucosamine substituted, EC 2.7.8.-
   24 UDP-N-acetylglucosamine + Isohexadecanoyllipoteichoic acid (n=24), linked, unsubstituted <=> 24 UDP + Isohexadecanoyllipoteichoic acid (n=24), linked, N-acetyl-D-glucosamine  (cytosol)
   Genes: bin15_SPAdes_re-assembly_contigs.fa_assembly.RAST.CDS.472 and bin15_SPAdes_re-assembly_contigs.fa_assembly.RAST.CDS.472_mRNA

59. mRNA synthesis
   0.524496 ATP + 0.644609 GTP + 0.400378 CTP + 0.432409 UTP => mRNA + 2.00189 PPi  (cytosol)
   Genes: bin15_SPAdes_re-assembly_contigs.fa_assembly.RAST.CDS.2221 and bin15_SPAdes_re-assembly_contigs.fa_assembly.RAST.CDS.2696_mRNA and bin15_SPAdes_re-assembly_contigs.fa_assembly.RAST.CDS.1187 and bin15_SPAdes_re-assembly_contigs.fa_assembly.RAST.CDS.721_mRNA and bin15_SPAdes_re-assembly_contigs.fa_assembly.RAST.CDS.1063_mRNA and bin15_SPAdes_re-assembly_contigs.fa_assembly.RAST.CDS.449_mRNA and bin15_SPAdes_re-assembly_contigs.fa_assembly.RAST.CDS.2929_mRNA and bin15_SPAdes_re-assembly_contigs.fa_assembly.RAST.CDS.1709_mRNA and bin15_SPAdes_re-assembly_contigs.fa_assembly.RAST.CDS.1186_mRNA and bin15_SPAdes_re-assembly_contigs.fa_assembly.RAST.CDS.1186 and bin15_SPAdes_re-assembly_contigs.fa_assembly.RAST.CDS.1187_mRNA and bin15_SPAdes_re-assembly_contigs.fa_assembly.RAST.CDS.1709 and bin15_SPAdes_re-assembly_contigs.fa_assembly.RAST.CDS.2781 and bin15_SPAdes_re-assembly_contigs.fa_assembly.RAST.CDS.2221_mRNA and bin15_SPAdes_re-assembly_contigs.fa_assembly.RAST.CDS.449 and bin15_SPAdes_re-assembly_contigs.fa_assembly.RAST.CDS.850 and bin15_SPAdes_re-assembly_contigs.fa_assembly.RAST.CDS.904 and bin15_SPAdes_re-assembly_contigs.fa_assembly.RAST.CDS.1386_mRNA and bin15_SPAdes_re-assembly_contigs.fa_assembly.RAST.CDS.250_mRNA and bin15_SPAdes_re-assembly_contigs.fa_assembly.RAST.CDS.1063 and bin15_SPAdes_re-assembly_contigs.fa_assembly.RAST.CDS.2781_mRNA and bin15_SPAdes_re-assembly_contigs.fa_assembly.RAST.CDS.1386 and bin15_SPAdes_re-assembly_contigs.fa_assembly.RAST.CDS.721 and bin15_SPAdes_re-assembly_contigs.fa_assembly.RAST.CDS.850_mRNA and bin15_SPAdes_re-assembly_contigs.fa_assembly.RAST.CDS.2929 and bin15_SPAdes_re-assembly_contigs.fa_assembly.RAST.CDS.250 and bin15_SPAdes_re-assembly_contigs.fa_assembly.RAST.CDS.2696 and bin15_SPAdes_re-assembly_contigs.fa_assembly.RAST.CDS.904_mRNA

60. myristoyl-lipoteichoic acid synthesis (n=24), linked, N-acetylglucosamine substituted, EC 2.7.8.-
   24 UDP-N-acetylglucosamine + Myristoyllipoteichoic acid (n=24), linked, unsubstituted <=> 24 UDP + Myristoyllipoteichoic acid (n=24), linked, N-acetyl-D-glucosamine  (cytosol)
   Genes: bin15_SPAdes_re-assembly_contigs.fa_assembly.RAST.CDS.472 and bin15_SPAdes_re-assembly_contigs.fa_assembly.RAST.CDS.472_mRNA

61. isoheptadecanoyl-phosphatidate cytidylyltransferase, EC 2.7.7.41
   CTP + 1,2-diisoheptadecanoyl-sn-glycerol 3-phosphate => PPi + H+ + CDP-1,2-diisoheptadecanoylglycerol  (cytosol)
   Genes: bin15_SPAdes_re-assembly_contigs.fa_assembly.RAST.CDS.654_mRNA and bin15_SPAdes_re-assembly_contigs.fa_assembly.RAST.CDS.654

62. isoheptadecanoyl-CDPdiacylglycerol:sn-glycerol-3-phosphate 3-phosphatidyltransferase, EC 2.7.8.5
   Glycerol-3-phosphate + CDP-1,2-diisoheptadecanoylglycerol <=> CMP + Diisoheptadecanoylphosphatidylglycerophosphate  (cytosol)
   Genes: bin15_SPAdes_re-assembly_contigs.fa_assembly.RAST.CDS.1412_mRNA and bin15_SPAdes_re-assembly_contigs.fa_assembly.RAST.CDS.1412

63. isotetradecanoyl-lipoteichoic acid synthesis (n=24), linked, N-acetylglucosamine substituted, EC 2.7.8.-
   24 UDP-N-acetylglucosamine + Isotetradecanoyllipoteichoic acid (n=24), linked, unsubstituted <=> 24 UDP + Isotetradecanoyllipoteichoic acid (n=24), linked, N-acetyl-D-glucosamine  (cytosol)
   Genes: bin15_SPAdes_re-assembly_contigs.fa_assembly.RAST.CDS.472 and bin15_SPAdes_re-assembly_contigs.fa_assembly.RAST.CDS.472_mRNA

64. sul00004_c
   DsrC-disulfide-form + 2 Cytochrome c2+ <=> DsrC-L-Cysteine + 2 Cytochrome c3+  (cytosol)
   Genes: bin15_SPAdes_re-assembly_contigs.fa_assembly.RAST.CDS.2839 and bin15_SPAdes_re-assembly_contigs.fa_assembly.RAST.CDS.2840_mRNA and bin15_SPAdes_re-assembly_contigs.fa_assembly.RAST.CDS.2839_mRNA and bin15_SPAdes_re-assembly_contigs.fa_assembly.RAST.CDS.2840

65. trans,trans,cis-geranylgeranyl-diphosphate:isopentenyl-diphosphategeranylgeranylcistransferase, EC 2.5.1.-, 2.5.1.31
   Isopentenyldiphosphate + trans,trans,cis-Geranylgeranyl diphosphate => PPi + H+ + ditrans,dicis-Pentaprenyl diphosphate  (cytosol)
   Genes: bin15_SPAdes_re-assembly_contigs.fa_assembly.RAST.CDS.653_mRNA and bin15_SPAdes_re-assembly_contigs.fa_assembly.RAST.CDS.653

66. ditrans,dicis-pentaprenyl-diphosphate:isopentenyl-diphosphatepentaprenylcistransferase, EC 2.5.1.-, 2.5.1.31
   Isopentenyldiphosphate + ditrans,dicis-Pentaprenyl diphosphate => PPi + H+ + ditrans,tricis-Hexaprenyl diphosphate  (cytosol)
   Genes: bin15_SPAdes_re-assembly_contigs.fa_assembly.RAST.CDS.653_mRNA and bin15_SPAdes_re-assembly_contigs.fa_assembly.RAST.CDS.653

67. ditrans,tricis-hexaprenyl-diphosphate:isopentenyl-diphosphatehexaprenylcistransferase, EC 2.5.1.-, 2.5.1.31
   Isopentenyldiphosphate + ditrans,tricis-Hexaprenyl diphosphate => PPi + H+ + ditrans,tetracis-Heptaprenyl diphosphate  (cytosol)
   Genes: bin15_SPAdes_re-assembly_contigs.fa_assembly.RAST.CDS.653_mRNA and bin15_SPAdes_re-assembly_contigs.fa_assembly.RAST.CDS.653

68. ditrans,tetracis-heptaprenyl-diphosphate:isopentenyl-diphosphateheptaprenylcistransferase, EC 2.5.1.-, 2.5.1.31
   Isopentenyldiphosphate + ditrans,tetracis-Heptaprenyl diphosphate => PPi + H+ + ditrans,pentacis-Octaprenyl diphosphate  (cytosol)
   Genes: bin15_SPAdes_re-assembly_contigs.fa_assembly.RAST.CDS.653_mRNA and bin15_SPAdes_re-assembly_contigs.fa_assembly.RAST.CDS.653

69. ditrans,pentacis-octaprenyl-diphosphate:isopentenyl-diphosphateoctaprenylcistransferase, EC 2.5.1.-, 2.5.1.31
   Isopentenyldiphosphate + ditrans,pentacis-Octaprenyl diphosphate => PPi + H+ + ditrans,hexacis-Nonaprenyl diphosphate  (cytosol)
   Genes: bin15_SPAdes_re-assembly_contigs.fa_assembly.RAST.CDS.653_mRNA and bin15_SPAdes_re-assembly_contigs.fa_assembly.RAST.CDS.653

70. ditrans,hexacis-nonaprenyl-diphosphate:isopentenyl-diphosphatenonaprenylcistransferase, EC 2.5.1.-, 2.5.1.31
   Isopentenyldiphosphate + ditrans,hexacis-Nonaprenyl diphosphate => PPi + H+ + all trans Decaprenyl diphosphate  (cytosol)
   Genes: bin15_SPAdes_re-assembly_contigs.fa_assembly.RAST.CDS.653_mRNA and bin15_SPAdes_re-assembly_contigs.fa_assembly.RAST.CDS.653

71. di-trans,poly-cis-decaprenyl-diphosphate:isopentenyl-diphosphate undecaprenylcistransferase, EC 2.5.1.-, 2.5.1.31
   Isopentenyldiphosphate + all trans Decaprenyl diphosphate => PPi + H+ + Bactoprenyl diphosphate  (cytosol)
   Genes: bin15_SPAdes_re-assembly_contigs.fa_assembly.RAST.CDS.653_mRNA and bin15_SPAdes_re-assembly_contigs.fa_assembly.RAST.CDS.653

72. rxn04132
   H2O + 5-Hydroxyisourate => CO2 + H+ + (R)-Allantoin  (cytosol)

73. rxn04133
   H2O + 5-Hydroxyisourate => CO2 + H+ + Allantoin  (cytosol)

74. RXN-13329
   NH3 + Glyoxalate => H2O + Iminoglycine  (cytosol)

75. rxn12008, EC 2.5.1.-
   Isopentenyldiphosphate + all-trans-Heptaprenyl diphosphate => Farnesylfarnesylgeraniol + PPi + H+  (cytosol)

76. stearoyl-cardiolipin synthase
   2 Phosphatidylglycerol dioctadecanoyl => Glycerol + Stearoylcardiolipin (B. subtilis)  (cytosol)

77. 2-Acetolactate pyruvate-lyase (carboxylating), EC 2.2.1.6
   Pyruvate + 2-Hydroxyethyl-ThPP => ALCTT + TPP  (cytosol)

78. 3-(indol-3-yl)pyruvate:ferredoxin oxidoreductase (decarboxylating,CoA-indole-acetylating), EC 1.2.7.8
   CoA + Indolepyruvate + Oxidizedferredoxin <=> CO2 + S-2-(Indol-3-yl)acetyl-CoA + Reducedferredoxin  (cytosol)
   Genes: bin15_SPAdes_re-assembly_contigs.fa_assembly.RAST.CDS.2053_mRNA and bin15_SPAdes_re-assembly_contigs.fa_assembly.RAST.CDS.2053 and bin15_SPAdes_re-assembly_contigs.fa_assembly.RAST.CDS.976 and bin15_SPAdes_re-assembly_contigs.fa_assembly.RAST.CDS.976_mRNA

79. hydrogen:ferredoxin oxidoreductase, EC 1.12.7.2, 1.12.99.-
   2 H+ + 2 Reducedferredoxin <=> 2 Oxidizedferredoxin + H2  (cytosol)
   Genes: bin15_SPAdes_re-assembly_contigs.fa_assembly.RAST.CDS.1244_mRNA and bin15_SPAdes_re-assembly_contigs.fa_assembly.RAST.CDS.1756 and bin15_SPAdes_re-assembly_contigs.fa_assembly.RAST.CDS.1244 and bin15_SPAdes_re-assembly_contigs.fa_assembly.RAST.CDS.1756_mRNA